Transport, extracellular in Listeria monocytogenes ATCC 19117 (part 1 of 2)
Subsystem of Listeria monocytogenes ATCC 19117 (complicatedZ/CGP), a genome-scale metabolic model of Listeria monocytogenes ATCC 19117. It holds 160 reactions and 178 genes.

1. S-Propane-1,2-diol facilitated transport (12PPDt)
   (S)-propane-1,2-diol [extracellular space] ⇌ (S)-propane-1,2-diol [cytosol]

2. Acetaldehyde Reversible Transport (ACALDt)
   Acetaldehyde [extracellular space] ⇌ Acetaldehyde [cytosol]

3. N-Acetyl-D-glucosamine transport via PEP:Pyr PTS (ACGApts), EC 2.7.1.69
   N-acetyl-D-glucosamine [extracellular space] + Phosphoenolpyruvate [cytosol] → N-acetyl-D-glucosamine 6-phosphate(2-) [cytosol] + Pyruvate [cytosol]
   Genes: unknown genes and ATE45_RS07640 and unknown gene

4. Transport of Pyruvate Reversible via Proton Symport (PYRt2r)
   H+ [extracellular space] + Pyruvate [extracellular space] ⇌ H+ [cytosol] + Pyruvate [cytosol]

5. R acetoin diffusion (ACTNdiff)
   (R)-Acetoin [extracellular space] ⇌ (R)-Acetoin [cytosol]

6. acetate transporter (ACtr)
   Acetate [extracellular space] ⇌ Acetate [cytosol]

7. Adenosylcobalamin transport via ABC system (ADOCBLabc)
   Adenosylcobalamin [extracellular space] + ATP [cytosol] + H2O [cytosol] → Adenosylcobalamin [cytosol] + ADP [cytosol] + H+ [cytosol] + phosphate [cytosol]
   Genes: 882095.3.2442_54.peg or 882095.3.2443_56.peg or 882095.3.2444_55.peg

8. L-alanyl-L-aspartate transport via ABC system (ALAASPabc)
   L-alanyl-L-aspartate [extracellular space] + ATP [cytosol] + H2O [cytosol] → ADP [cytosol] + L-alanyl-L-aspartate [cytosol] + H+ [cytosol] + phosphate [cytosol]
   Genes: ATE45_RS13690 or (ATE45_RS03230 or ATE45_RS13700 or ATE45_RS03955) or ATE45_RS13695 or (ATE45_RS03220 or ATE45_RS13710 or ATE45_RS03280 or ATE45_RS00965 or ATE45_RS14595 or ATE45_RS14600 or ATE45_RS12900)

9. L-alanyl-L-glutamine transport via ABC system (ALAGLNabc)
   L-alanyl-L-glutamine [extracellular space] + ATP [cytosol] + H2O [cytosol] → ADP [cytosol] + L-alanyl-L-glutamine [cytosol] + H+ [cytosol] + phosphate [cytosol]
   Genes: ATE45_RS13690 or (ATE45_RS03955 or ATE45_RS13700 or ATE45_RS03230) or ATE45_RS13695 or (ATE45_RS03280 or ATE45_RS13710 or ATE45_RS03220 or ATE45_RS12900 or ATE45_RS00965 or ATE45_RS14595 or ATE45_RS14600)

10. L-alanyl-L-glutamate transport via ABC system (ALAGLUabc)
   L-alanyl-L-glutamate [extracellular space] + ATP [cytosol] + H2O [cytosol] → ADP [cytosol] + L-alanyl-L-glutamate [cytosol] + H+ [cytosol] + phosphate [cytosol]
   Genes: ATE45_RS13690 or (ATE45_RS03955 or ATE45_RS03230 or ATE45_RS13700) or ATE45_RS13695 or (ATE45_RS12900 or ATE45_RS14600 or ATE45_RS14595 or ATE45_RS00965 or ATE45_RS03280 or ATE45_RS13710 or ATE45_RS03220)

11. L-alanylglycine transport via ABC system (ALAGLYabc)
   L-alanylglycine [extracellular space] + ATP [cytosol] + H2O [cytosol] → ADP [cytosol] + L-alanylglycine [cytosol] + H+ [cytosol] + phosphate [cytosol]
   Genes: ATE45_RS13690 or (ATE45_RS13700 or ATE45_RS03230 or ATE45_RS03955) or ATE45_RS13695 or (ATE45_RS03280 or ATE45_RS13710 or ATE45_RS03220 or ATE45_RS12900 or ATE45_RS00965 or ATE45_RS14600 or ATE45_RS14595)

12. L-alanyl-L-histidine transport via ABC system (ALAHISabc)
   L-alanyl-L-histidine [extracellular space] + ATP [cytosol] + H2O [cytosol] → ADP [cytosol] + L-alanyl-L-histidine [cytosol] + H+ [cytosol] + phosphate [cytosol]
   Genes: ATE45_RS13690 or (ATE45_RS03955 or ATE45_RS03230 or ATE45_RS13700) or ATE45_RS13695 or (ATE45_RS00965 or ATE45_RS14595 or ATE45_RS14600 or ATE45_RS12900 or ATE45_RS03220 or ATE45_RS03280 or ATE45_RS13710)

13. L-alanyl-L-leucine transport via ABC system (ALALEUabc)
   L-alanyl-L-leucine [extracellular space] + ATP [cytosol] + H2O [cytosol] → ADP [cytosol] + L-alanyl-L-leucine [cytosol] + H+ [cytosol] + phosphate [cytosol]
   Genes: ATE45_RS13690 or (ATE45_RS03230 or ATE45_RS13700 or ATE45_RS03955) or ATE45_RS13695 or (ATE45_RS03220 or ATE45_RS03280 or ATE45_RS13710 or ATE45_RS00965 or ATE45_RS14595 or ATE45_RS14600 or ATE45_RS12900)

14. Transport of Alanine via Pat4 (ALAPAT4te)
   L-alanine [extracellular space] ⇌ L-alanine [cytosol]
   Genes: 882095.3.812.peg

15. L-alanyl-L-threonine transport via ABC system (ALATHRabc)
   L-alanyl-L-threonine [extracellular space] + ATP [cytosol] + H2O [cytosol] → ADP [cytosol] + L-alanyl-L-threonine [cytosol] + H+ [cytosol] + phosphate [cytosol]
   Genes: ATE45_RS13690 or (ATE45_RS13700 or ATE45_RS03230 or ATE45_RS03955) or ATE45_RS13695 or (ATE45_RS12900 or ATE45_RS00965 or ATE45_RS14595 or ATE45_RS14600 or ATE45_RS13710 or ATE45_RS03280 or ATE45_RS03220)

16. Allatoin transport in via proton symport (ALLTNt2r)
   Allantoin [extracellular space] + H+ [extracellular space] ⇌ Allantoin [cytosol] + H+ [cytosol]
   Genes: ATE45_RS04960

17. arbutin transport via PEP:Pyr PTS (ARBTpts)
   Arbutin [extracellular space] + Phosphoenolpyruvate [cytosol] → Arbutin 6-phosphate [cytosol] + Pyruvate [cytosol]
   Genes: ATE45_RS07640 and (ATE45_RS02600 or ATE45_RS07800 or ATE45_RS02025) and (ATE45_RS07800 or ATE45_RS02600 or ATE45_RS02025) and unknown gene and (ATE45_RS02025 or ATE45_RS07800 or ATE45_RS02600)

18. L-arabinose transport via ABC system (ARBabc), EC 3.6.3.17
   L-arabinose [extracellular space] + ATP [cytosol] + H2O [cytosol] → ADP [cytosol] + L-arabinose [cytosol] + H+ [cytosol] + phosphate [cytosol]
   Genes: (ATE45_RS06885 and unknown gene and ATE45_RS06890) or ATE45_RS04005

19. L-arginine transport via ABC system (ARGabc), EC 3.6.3.21
   L-arginine [extracellular space] + ATP [cytosol] + H2O [cytosol] → ADP [cytosol] + L-arginine [cytosol] + H+ [cytosol] + phosphate [cytosol]
   Genes: 882095.3.2316_30.peg

20. Y+Lat2 Utilized Transport (r1667)
   L-arginine [extracellular space] + Ornithine [cytosol] ⇌ L-arginine [cytosol] + Ornithine [extracellular space]
   Genes: ATE45_RS02630

21. arsenobetaine transport in via ABC system (ARSENBabc)
   Arsenobetaine [extracellular space] + ATP [cytosol] + H2O [cytosol] → ADP [cytosol] + Arsenobetaine [cytosol] + H+ [cytosol] + phosphate [cytosol]
   Genes: (ATE45_RS09620 or ATE45_RS07695) and ATE45_RS09625 and (ATE45_RS09625 or ATE45_RS07700)

22. arsenobetaine transport in via proton symport (ARSENBt2)
   Arsenobetaine [extracellular space] + H+ [extracellular space] ⇌ Arsenobetaine [cytosol] + H+ [cytosol]
   Genes: ATE45_RS13145

23. arsenite transport via diffusion (ASO3t)
   arsenite [extracellular space] ⇌ arsenite [cytosol]
   Genes: ATE45_RS09020

24. Arsenate transport via permease (ASO4t)
   arsenate [extracellular space] ⇌ arsenate [cytosol]
   Genes: ATE45_RS09020

25. Transport of (R)-3-hydroxybutanoate [extraorganism-cytosol](passive) (BHBtp)
   (R)-3-hydroxybutyrate [extracellular space] ⇌ (R)-3-hydroxybutyrate [cytosol]
   Genes: WP_003724291.1 or WP_003724282.1

26. Bile acid transport, cholate (BIACt1)
   Cholate [extracellular space] + H+ [extracellular space] ⇌ Cholate [cytosol] + H+ [cytosol]

27. Bile acid transport, chenodeoxycholate (BIACt2)
   chenodeoxycholate [extracellular space] + H+ [extracellular space] ⇌ chenodeoxycholate [cytosol] + H+ [cytosol]

28. Biotin transport via ABC system (BTNabc)
   ATP [cytosol] + Biotin [extracellular space] + H2O [cytosol] → ADP [cytosol] + Biotin [cytosol] + H+ [cytosol] + phosphate [cytosol]
   Genes: ATE45_RS05640

29. Benzamide transport via proton symport (BZAMt2r)
   Benzamide [extracellular space] + H+ [extracellular space] ⇌ Benzamide [cytosol] + H+ [cytosol]

30. beta-glucuronidase reaction product export Benzoate (BZte)
   benzoate [cytosol] → benzoate [extracellular space]

31. Calcium transport via proton antiport, irreversible (CAt4i)
   calcium(2+) [extracellular space] + H+ [cytosol] → calcium(2+) [cytosol] + H+ [extracellular space]

32. Cob(1)alamin transport via ABC system (CBL1abc), EC 3.6.3.33
   ATP [cytosol] + Cob(I)alamin [extracellular space] + H2O [cytosol] → ADP [cytosol] + Cob(I)alamin [cytosol] + H+ [cytosol] + phosphate [cytosol]
   Genes: unknown genes and ATE45_RS07970

33. Cob(II)alamin transport via ABC system (CBL2abc)
   ATP [cytosol] + Cob(II)alamin [extracellular space] + H2O [cytosol] → ADP [cytosol] + Cob(II)alamin [cytosol] + H+ [cytosol] + phosphate [cytosol]
   Genes: unknown genes and ATE45_RS07970

34. cadmium transport out via ABC system (CD2abc1), EC 3.6.3.3, 3.6.3.46
   ATP [cytosol] + Cadmium [cytosol] + H2O [cytosol] → ADP [cytosol] + Cadmium [extracellular space] + H+ [cytosol] + phosphate [cytosol]
   Genes: ATE45_RS13945 or ATE45_RS05870 or ATE45_RS11925

35. cadmium transport out via antiport, reversible (CD2t6r)
   Cadmium [cytosol] + H+ [extracellular space] + potassium [extracellular space] ⇌ Cadmium [extracellular space] + H+ [cytosol] + potassium [cytosol]
   Genes: ATE45_RS00995

36. potassium transport via uniport reversible (facilitated diffusion) (Kt1r)
   potassium [extracellular space] ⇌ potassium [cytosol]

37. potassium proton antiporter irreversible (Kt3)
   H+ [extracellular space] + potassium [cytosol] → H+ [cytosol] + potassium [extracellular space]
   Genes: ATE45_RS07740

38. H+/K+ Gastric/Non-Gastric P-ATPase And ABC ATPase (HKt), EC 3.6.3.10, 3.6.3.12
   ATP [cytosol] + H2O [cytosol] + potassium [extracellular space] → ADP [cytosol] + H+ [extracellular space] + potassium [cytosol] + phosphate [cytosol]
   Genes: ATE45_RS01555 or ATE45_RS01560 or ATE45_RS01550

39. Zinc transport out via antiport (ZN2t4)
   H+ [extracellular space] + potassium [extracellular space] + Zinc [cytosol] ⇌ H+ [cytosol] + potassium [cytosol] + Zinc [extracellular space]
   Genes: ATE45_RS00995

40. zinc transport via ABC system (ZNabc), EC 3.6.3.5
   ATP [cytosol] + H2O [cytosol] + Zinc [extracellular space] → ADP [cytosol] + H+ [cytosol] + phosphate [cytosol] + Zinc [cytosol]
   Genes: (ATE45_RS09745 or ATE45_RS03295) and (ATE45_RS10880 or ATE45_RS03285) and (ATE45_RS03290 or ATE45_RS09750)

41. cellobiose transport via PEPPyr PTS (CELBpts)
   cellobiose [extracellular space] + Phosphoenolpyruvate [cytosol] → 6-Phospho-beta-D-glucosyl-(1,4)-D-glucose [cytosol] + Pyruvate [cytosol]
   Genes: ((ATE45_RS07200 or ATE45_RS01980 or ATE45_RS01700 or ATE45_RS04105 or ATE45_RS07120 or ATE45_RS02665 or ATE45_RS04495) and (ATE45_RS01990 or ATE45_RS11240 or ATE45_RS07205 or ATE45_RS04100 or ATE45_RS01580)) or (ATE45_RS11245 or ATE45_RS04500 or ATE45_RS04110 or ATE45_RS02085 or ATE45_RS01570 or ATE45_RS01975 or ATE45_RS07195)

42. L-cysteinylglycine transport via ABC system (CGLYabc)
   ATP [cytosol] + L-cysteinylglycine [extracellular space] + H2O [cytosol] → ADP [cytosol] + L-cysteinylglycine [cytosol] + H+ [cytosol] + phosphate [cytosol]
   Genes: ATE45_RS13690 or (ATE45_RS03955 or ATE45_RS03230 or ATE45_RS13700) or ATE45_RS13695 or (ATE45_RS00965 or ATE45_RS14600 or ATE45_RS14595 or ATE45_RS12900 or ATE45_RS03220 or ATE45_RS13710 or ATE45_RS03280)

43. choline transport via ABC system (CHLabc)
   ATP [cytosol] + Choline [extracellular space] + H2O [cytosol] → ADP [cytosol] + Choline [cytosol] + H+ [cytosol] + phosphate [cytosol]
   Genes: ATE45_RS09655 and ATE45_RS09650 and ATE45_RS09640 and ATE45_RS09645

44. Choline ABC transport (CHOLabc)
   ATP [cytosol] + Choline sulfate [extracellular space] + H2O [cytosol] → ADP [cytosol] + Choline sulfate [cytosol] + H+ [cytosol] + phosphate [cytosol]
   Genes: ATE45_RS09645 and ATE45_RS09640 and ATE45_RS09650 and ATE45_RS09655

45. CO2 Transporter via Diffusion (CO2t)
   CO2 [extracellular space] ⇌ CO2 [cytosol]

46. cobalt transport in/out via permease (no H+) (COBALTt5)
   Co2+ [cytosol] ⇌ Co2+ [extracellular space]
   Genes: ATE45_RS07925 or ATE45_RS05445 or ATE45_RS05905

47. L-carnitine transport via ABC system (CRNabc)
   ATP [cytosol] + L-Carnitine [extracellular space] + H2O [cytosol] → ADP [cytosol] + L-Carnitine [cytosol] + H+ [cytosol] + phosphate [cytosol]
   Genes: ATE45_RS09640 and ATE45_RS09655 and ATE45_RS09650 and ATE45_RS09645

48. cytosine transport in via proton symport (CSNt2)
   cytosine [extracellular space] + H+ [extracellular space] → cytosine [cytosol] + H+ [cytosol]
   Genes: (WP_003725189.1 and unknown gene) or ATE45_RS04960

49. Crotono-betaine ABC transport (CTBTabc)
   ATP [cytosol] + crotonobetaine [extracellular space] + H2O [cytosol] → ADP [cytosol] + crotonobetaine [cytosol] + H+ [cytosol] + phosphate [cytosol]
   Genes: (ATE45_RS09625 or ATE45_RS07700) and ATE45_RS09625 and (ATE45_RS09620 or ATE45_RS07695)

50. L-cysteine reversible transport via proton symport (CYSt2r)
   L-cysteine [extracellular space] + H+ [extracellular space] ⇌ L-cysteine [cytosol] + H+ [cytosol]

51. Deoxycholate exporter (DCAT)
   deoxycholic acid [cytosol] + H+ [cytosol] ⇌ deoxycholic acid [extracellular space] + H+ [extracellular space]

52. Fatty acid (dodecanoate) transport via facilitated irreversible diffusion (DDCAt)
   laurate [extracellular space] ⇌ laurate [cytosol]

53. Dextrin uptake via ABC transporter (DEXTRINabc)
   ATP [cytosol] + Dextrin [extracellular space] + H2O [cytosol] → ADP [cytosol] + Dextrin [cytosol] + H+ [cytosol] + phosphate [cytosol]

54. Gemcitabine (2,2-difluorodeoxycytidine) Purine nucleoside ABC transporter (DFDCYTDabc)
   ATP [cytosol] + Gemcitabine [extracellular space] + H2O [cytosol] → ADP [cytosol] + Gemcitabine [cytosol] + H+ [cytosol] + phosphate [cytosol]

55. 2,2-Difluorodeoxyuridine export (DFDURIte)
   2,2-Difluorodeoxyuridine [cytosol] → 2,2-Difluorodeoxyuridine [extracellular space]

56. Ethanolamine transport in via proton symport (ETHAt2)
   Ethanolamine [extracellular space] + H+ [extracellular space] → Ethanolamine [cytosol] + H+ [cytosol]
   Genes: ATE45_RS08430

57. ethanol reversible transport via proton symport (ETOHt2r)
   Ethanol [extracellular space] + H+ [extracellular space] ⇌ Ethanol [cytosol] + H+ [cytosol]

58. Fucose 1-phosphate transport via phosphate antiport (F1PPt)
   L-Fucose 1-phosphate [extracellular space] + 2 phosphate [cytosol] ⇌ L-Fucose 1-phosphate [cytosol] + 2 phosphate [extracellular space]
   Genes: ATE45_RS06780

59. iron (II) transport via ABC system (FE2abc)
   ATP [cytosol] + Fe2+ [extracellular space] + H2O [cytosol] → ADP [cytosol] + Fe2+ [cytosol] + H+ [cytosol] + phosphate [cytosol]
   Genes: WP_003734394.1 or ATE45_RS13210

60. iron (III) transport via ABC system (FE3abc), EC 3.6.3.30
   ATP [cytosol] + Fe3+ [extracellular space] + H2O [cytosol] → ADP [cytosol] + Fe3+ [cytosol] + H+ [cytosol] + phosphate [cytosol]

61. Ferrichrome transport via ABC module (FECRMabc)
   ATP [cytosol] + Ferrichrome [extracellular space] + H2O [cytosol] → ADP [cytosol] + Ferrichrome [cytosol] + H+ [cytosol] + phosphate [cytosol]
   Genes: ATE45_RS12455 and unknown genes

62. Folate Transport by ABCa11 (FOLABCCte)
   ATP [cytosol] + Folate [cytosol] + H2O [cytosol] → ADP [cytosol] + Folate [extracellular space] + H+ [cytosol] + phosphate [cytosol]
   Genes: 882095.3.2614_26.peg or 882095.3.2615_27.peg or 882095.3.2616_27.peg

63. formate transport in via proton symport (FORt2r)
   Formate [extracellular space] + H+ [extracellular space] ⇌ Formate [cytosol] + H+ [cytosol]
   Genes: ATE45_RS05615 or ATE45_RS07185

64. D-fructose transport via PEP:Pyr PTS (FRUpts)
   D-Fructose [extracellular space] + Phosphoenolpyruvate [cytosol] → D-Fructose 1-phosphate [cytosol] + Pyruvate [cytosol]
   Genes: (ATE45_RS04760 or ATE45_RS05815 or ATE45_RS14265 or ATE45_RS05810) and unknown gene and ATE45_RS07640 and (ATE45_RS14265 or ATE45_RS05810 or ATE45_RS06495) and (ATE45_RS05805 or ATE45_RS05810 or ATE45_RS14265 or ATE45_RS04755 or ATE45_RS06505 or ATE45_RS04435)

65. Glucose-6-phosphate transport via phosphate antiport (G6Pt6_2)
   D-Glucose 6-phosphate [extracellular space] + 2 phosphate [cytosol] → D-Glucose 6-phosphate [cytosol] + 2 phosphate [extracellular space]
   Genes: ATE45_RS06780

66. Galactitol transport via PEP:Pyr PTS (GALTpts)
   galactitol [extracellular space] + Phosphoenolpyruvate [cytosol] → Galactitol 1-phosphate [cytosol] + Pyruvate [cytosol]
   Genes: (ATE45_RS05190 or ATE45_RS01475 or ATE45_RS13165) and unknown gene and (ATE45_RS05185 or ATE45_RS13170 or ATE45_RS01480) and (ATE45_RS05165 or ATE45_RS01485 or ATE45_RS13175) and ATE45_RS07640

67. D-glucosamine transport via PEP:Pyr PTS (GAMpts)
   D-Glucosamine [extracellular space] + Phosphoenolpyruvate [cytosol] → D-Glucosamine 6-phosphate [cytosol] + Pyruvate [cytosol]
   Genes: ATE45_RS07640 and unknown gene

68. gbbtn[c] ABC transport (GBBTNabc)
   ATP [cytosol] + gamma-butyrobetaine [extracellular space] + H2O [cytosol] → ADP [cytosol] + gamma-butyrobetaine [cytosol] + H+ [cytosol] + phosphate [cytosol]
   Genes: (ATE45_RS07700 or ATE45_RS09625) and ATE45_RS09625 and (ATE45_RS09620 or ATE45_RS07695)

69. Glycoaldehydye reversible transport (GCALDt)
   glycolaldehyde [extracellular space] ⇌ glycolaldehyde [cytosol]

70. D-glucose transport via ABC system (GLCabc), EC 3.6.3.17
   ATP [cytosol] + D-glucose [extracellular space] + H2O [cytosol] → ADP [cytosol] + D-glucose [cytosol] + H+ [cytosol] + phosphate [cytosol]
   Genes: (ATE45_RS06890 and unknown gene and ATE45_RS06885) or ATE45_RS04005

71. D-glucose transport via PEP:Pyr PTS (GLCpts)
   D-glucose [extracellular space] + Phosphoenolpyruvate [cytosol] → D-Glucose 6-phosphate [cytosol] + Pyruvate [cytosol]
   Genes: (unknown gene and ATE45_RS07710 and unknown gene) or (ATE45_RS07710 and unknown gene and ATE45_RS07640 and unknown genes

72. L-glutamine transport via ABC system (GLNabc), EC 3.6.3.21
   ATP [cytosol] + L-glutamine [extracellular space] + H2O [cytosol] → ADP [cytosol] + L-glutamine [cytosol] + H+ [cytosol] + phosphate [cytosol]
   Genes: 882095.3.875_24.peg

73. 4-aminobutyrate/glutamate antiport (GLUABUTt7)
   4-Aminobutanoate [cytosol] + L-glutamate [extracellular space] ⇌ 4-Aminobutanoate [extracellular space] + L-glutamate [cytosol]
   Genes: ATE45_RS14400

74. Glycyl-L-asparagine transport via ABC system (GLYASNabc)
   ATP [cytosol] + Glycyl-L-asparagine [extracellular space] + H2O [cytosol] → ADP [cytosol] + Glycyl-L-asparagine [cytosol] + H+ [cytosol] + phosphate [cytosol]
   Genes: ATE45_RS13690 or (ATE45_RS03955 or ATE45_RS13700 or ATE45_RS03230) or ATE45_RS13695 or (ATE45_RS03220 or ATE45_RS03280 or ATE45_RS13710 or ATE45_RS14595 or ATE45_RS14600 or ATE45_RS00965 or ATE45_RS12900)

75. Glycyl-L-aspartate transport via ABC system (GLYASPabc)
   ATP [cytosol] + Glycyl-L-aspartate [extracellular space] + H2O [cytosol] → ADP [cytosol] + Glycyl-L-aspartate [cytosol] + H+ [cytosol] + phosphate [cytosol]
   Genes: ATE45_RS13690 or (ATE45_RS03230 or ATE45_RS13700 or ATE45_RS03955) or ATE45_RS13695 or (ATE45_RS14600 or ATE45_RS14595 or ATE45_RS00965 or ATE45_RS12900 or ATE45_RS03220 or ATE45_RS03280 or ATE45_RS13710)

76. Glycine betaine transport via ABC system (GLYBabc)
   ATP [cytosol] + glycine betaine [extracellular space] + H2O [cytosol] → ADP [cytosol] + glycine betaine [cytosol] + H+ [cytosol] + phosphate [cytosol]
   Genes: ((ATE45_RS09620 or ATE45_RS07695) and ATE45_RS09625 and (ATE45_RS07700 or ATE45_RS09625)) or (ATE45_RS09620 or ATE45_RS07695)

77. Glycine betaine transport via proton symport, reversible (GLYBt2r)
   glycine betaine [extracellular space] + H+ [extracellular space] ⇌ glycine betaine [cytosol] + H+ [cytosol]
   Genes: ATE45_RS13145

78. Gly-Cys ABC transporter (GLYCYSabc)
   ATP [cytosol] + Gly-Cys [extracellular space] + H2O [cytosol] → ADP [cytosol] + Gly-Cys [cytosol] + H+ [cytosol] + phosphate [cytosol]
   Genes: ATE45_RS13690 or (ATE45_RS03230 or ATE45_RS13700 or ATE45_RS03955) or ATE45_RS13695 or (ATE45_RS12900 or ATE45_RS14595 or ATE45_RS14600 or ATE45_RS00965 or ATE45_RS03280 or ATE45_RS13710 or ATE45_RS03220)